Reactions with no subsystem in Gardnerella vaginalis
Subsystem of 2702.269 (emmamglass/bacterialvaginosis_interactions), a genome-scale metabolic model of Gardnerella vaginalis. It holds 92 reactions and 48 genes.
Identifiers like gvg:HMPREF0421_21031 are KEGG genes, often of other species, which seem to stand in for this genome's matching genes.

1. O3-Acetyl-L-serine acetate-lyase (adding hydrogen sulfide) (rxn33241_c), EC 2.5.1.47, 2.5.1.49
   H2S2O3 + O-Acetyl-L-serine + trdrd <-> Acetate + Sulfite + L-Cysteine + trdox + H+  (cytosol)
   Genes: gvg:HMPREF0421_21031 or pfla:Pflav_073950

2. Hydrogen Sulfide Nadp Oxidoreductase (rxn31408_c)
   3 H2O + NADP + H2S <-> NADPH + 5 H+ + Sulfite  (cytosol)

3. Amp,Sulfite:Thioredoxin-Disulfide Oxidoreductase(Adenosine-5'-Phosphosulfate-Forming) (rxn05256_c), EC 1.8.4.10
   APS + trdrd <-> AMP + H+ + Sulfite + trdox  (cytosol)

4. Protein biosynthesis (protein_rxn)
   0.5 L-Alanine + 0.25 L-Arginine + 0.5 L-Asparagine + 0.5 L-Aspartate + 0.05 L-Cysteine + 0.25 L-Glutamine + 0.5 L-Glutamate + 0.5 Glycine + 0.05 L-Histidine + 0.5 L-Isoleucine + 0.5 L-Leucine + 0.5 L-Lysine + 0.25 L-Methionine + 0.5 L-Phenylalanine + 0.25 L-Proline + 0.5 L-Serine + 0.5 L-Threonine + 0.05 L-Tryptophan + 0.25 L-Tyrosine + 0.5 L-Valine + H2O + 20 ATP -> Protein biosynthesis + 20 ADP + 20 Phosphate  (cytosol)

5. Biomass Reaction (biomass_GmPos)
   0.4 Protein biosynthesis + 0.15 RNA transcription + 0.05 DNA replication + 0.05 Lipid + 0.2 Cell Wall polymer + 0.2 Cofactor Pool + 20 H2O + 20 ATP -> Biomass + 20 ADP + 20 Phosphate  (cytosol)

6. biotin synthase (ala-L producing) (rxn10089_c)
   L-Cysteine + Dethiobiotin -> L-Alanine + 2 H+ + BIOT  (cytosol)

7. N-Acetylmuramoyl-Ala amidohydrolase (rxn02875_c), EC 3.5.1.28
   N-Acetylmuramoyl-Ala + H2O <-> N-Acetyl-D-muramoate + L-Alanine  (cytosol)
   Genes: aur:HMPREF9243_1865 or cth:Cthe_0605 or lagl:BEN83_03485 or aft:BBF96_05200

8. aminopeptidase (ala-his) (rxn30239_c)
   L-ala-L-his + H2O <-> L-Histidine + L-Alanine  (cytosol)

9. aminopeptidase (met-ala) (rxn30247_c)
   L-met-L-ala + H2O <-> L-Alanine + L-Methionine  (cytosol)

10. aminopeptidase (ala-leu) (rxn30240_c)
   L-ala-L-leu + H2O <-> L-Alanine + L-Leucine  (cytosol)

11. aminopeptidase (ala-gln) (rxn30241_c)
   L-ala-L-gln + H2O <-> L-Alanine + L-Glutamine  (cytosol)

12. Ornithine Ketoacid Aminotransferase (rxn38907_c), EC 2.6.1.13
   Pyruvate + Ornithine <-> L-Alanine + L-Glutamate5-semialdehyde  (cytosol)

13. para-aminobenzoate synthetase component II (rxn11258_c)
   L-Glutamine + Chorismate -> ABEE + Pyruvate + L-Glutamate + H+  (cytosol)

14. (S)-2-Acetolactate pyruvate-lyase (carboxylating) (rxn34626_c), EC 2.2.1.6
   2-Hydroxyethyl-ThPP + Pyruvate <-> (2S)-2-hydroxy-2-methyl-3-oxobutanoate + TPP  (cytosol)
   Genes: gvg:HMPREF0421_20896

15. (S)-2-Aceto-2-hydroxybutanoate pyruvate-lyase (carboxylating) (rxn31792_c), EC 2.2.1.6
   2-Oxobutyrate + 2-Hydroxyethyl-ThPP <-> 2-Aceto-2-hydroxybutanoate + TPP  (cytosol)
   Genes: gvg:HMPREF0421_20896

16. 2-Acetolactate pyruvate-lyase (carboxylating) (rxn33391_c), EC 2.2.1.6
   Pyruvate + 2-Hydroxyethyl-ThPP <-> TPP + ALCTT  (cytosol)
   Genes: gvg:HMPREF0421_20896

17. Pyruvate Oxidase (2) (rxn10878_c)
   H2O + 1.5 O2 + Phosphate + Pyruvate + H+ <-> CO2 + 2 H2O2 + Acetylphosphate  (cytosol)

18. Cofactor Pool (cofactor_rxn)
   0.005 BIOT + 0.005 PAN + 0.005 Pyridoxol + 0.005 Folate + 0.005 Nicotinamide + 0.005 ABEE + 0.005 Riboflavin + 0.005 Thiamin + 0.005 Co2+ + 0.005 Mn2+ + 0.005 Mg + 0.005 Na+ + 0.005 Ca2+ + 0.005 Fe2+ + 0.005 K+ + 0.005 Cl- + 0.005 Acetyl-CoA + 0.0005 CoA + 0.0005 FAD + 0.005 NAD + 0.005 NADH + 0.005 NADP + 0.005 NADPH + 0.005 ATP + 0.005 ADP + 0.5 Phosphate + 0.005 PPi + 0.005 GTP + 0.005 GDP -> Cofactor Pool  (cytosol)

19. Pled (rxn26310_c), EC 2.7.7.65
   2 GTP <-> cdiGMP + 2 PPi + 2 H+  (cytosol)
   Genes: gba:J421_2715 or bmx:BMS_2753 or bsed:DN745_08300 or mbu:Mbur_1899 or pcay:FRD00_28285 or cap:CLDAP_13880

20. Glucose 6-Phosphate Dehydrogenase (G6P-A) (rxn35355_c), EC 1.1.1.49
   NADP + 6-O-phosphonato-alpha-D-glucopyranose <-> NADPH + H+ + 6-phospho-D-glucono-1-5-lactone  (cytosol)
   Genes: gvg:HMPREF0421_21326

21. Cyanoglycoside glucohydrolase (rxn32425_c), EC 3.2.1.21
   Cyanoglycoside + H2O <-> Cyanohydrin + D-Glucose  (cytosol)
   Genes: noa:BKM31_32915 or now:GBF35_11770

22. B-Galactosidase (rxn29965_c), EC 3.2.1.108, 3.2.1.23
   Galactose + D-Glucose -> LACT + H2O  (cytosol)
   Genes: gvg:HMPREF0421_20100 or gvg:HMPREF0421_21247 or alus:STSP2_02529 or lrs:PX52LOC_03356

23. CTP:tRNA cytidylyltransferase (rxn16221_c), EC 2.7.7.72
   tRNA with a 3' cytidine + CTP <-> tRNA with a 3' CC + PPi + H+  (cytosol)
   Genes: chu:CHU_2535

24. ATP:tRNA adenylyltransferase (rxn16223_c), EC 2.7.7.72
   tRNA with a 3' CC + ATP <-> tRNA with a 3' CCA end + PPi + H+  (cytosol)
   Genes: chu:CHU_2535

25. 2-dehydro-L-idonate:NADP+ 5-oxidoreductase (rxn15833_c), EC 1.1.1.274
   2-Dehydro-D-galactonate + NADP <-> 2,5-diketo-D-gluconate + NADPH + H+  (cytosol)
   Genes: gvg:HMPREF0421_20375

26. Os03g0599800 protein (rxn21936_c), EC 5.4.99.30
   UDP-L-arabinofuranose <-> UDP-L-arabinose  (cytosol)
   Genes: gvg:HMPREF0421_20414 or lacy:A4V08_23345

27. R05617_c (rxn31476_c)
   14 Farnesylfarnesylgeraniol + 37 1-4-Dihydroxy-2-naphthoate <-> 27 CO2 + 14 PPi + 135 H+ + 47 2dmmq7  (cytosol)
   Genes: gvg:HMPREF0421_20560

28. Atp:L-Selenomethione S-Adenosyltransferase (rxn03264_c), EC 2.5.1.6
   H2O + ATP + Selenomethionine <-> Se-Adenosylselenomethionine + Phosphate + PPi + H+  (cytosol)
   Genes: gvg:HMPREF0421_20762

29. biotin carboxylase (rxn34708_c), EC 6.3.4.14
   Holo-[carboxylase] + ATP + H2CO3 <-> Carboxybiotin-carboxyl-carrier protein + ADP + Phosphate + H+  (cytosol)
   Genes: gvg:HMPREF0421_21230

30. Monocarboxylic acid amide amidohydrolase (rxn06522_c), EC 3.5.1.4
   Monocarboxylic acid amide + H2O <-> Carboxylic acid + NH3  (cytosol)
   Genes: vei:Veis_0353 or lagg:B0E33_10030

31. ATP:adenylylsulfate 3'-phosphotransferase (rxn03372_c), EC 2.7.1.25
   Adenylylselenate + ATP <-> 3'-Phosphoadenylylselenate + ADP + H+  (cytosol)
   Genes: azt:TSH58p_03810 or gak:X907_0578 or pmob:HG718_01310 or rpe:RPE_1761 or abq:ABAZ39_06030

32. R04940 (rxn33388_c)
   NADPH + 3'-Phosphoadenylylselenate <-> NADP + Adenosine 3-5-bisphosphate + H+ + Selenite  (cytosol)

33. 3'(2'),5'-BISPHOSPHATE-NUCLEOTIDASE-RXN (rxn32810_c), EC 3.1.3.7
   Adenosine 3-5-bisphosphate + H2O -> Phosphate + AMP  (cytosol)
   Genes: dal:Dalk_2742 or gvg:HMPREF0421_20492 or kst:KSMBR1_2007

34. Hydrogen-sulfide:ferredoxin oxidoreductase (rxn11987_c), EC 1.8.7.1
   3 H2O + Selenide + 6 Oxidizedferredoxin <-> 7 H+ + Selenite + 6 Reducedferredoxin  (cytosol)

35. Hydrogen selenide:NADP+ oxidoreductase (rxn06418_c), EC 1.8.1.2
   3 H2O + 3 NADPH + Selenide <-> 3 NADP + 10 H+ + Selenite  (cytosol)

36. Alpha-Amylase, Amy3, Putative / 1,4-Alpha-D-Glucan Glucanohydrolase, Putative (rxn31228_c), EC 3.2.1.1
   Starch <-> Dextrin  (cytosol)
   Genes: gvg:HMPREF0421_20243 or gvg:HMPREF0421_20579

37. dTDPglucose 4-epimerase (rxn32605_c), EC 5.1.3.2
   dTDPglucose <-> dTDP-galactose  (cytosol)
   Genes: gvg:HMPREF0421_21174 or con:TQ29_09885

38. Fructokinase (rxn33497_c), EC 2.7.1.1, 2.7.1.4
   ATP + D-Fructose <-> ADP + H+ + D-fructose-6-phosphate  (cytosol)
   Genes: gvh:HMPREF9231_0350

39. tRNA-guanine:queuine tRNA-ribosyltransferase (rxn06485_c), EC 2.4.2.29
   Base Q + tRNA guanine <-> tRNA queuine + Guanine  (cytosol)
   Genes: gvh:HMPREF9231_0066

40. Se-Adenosylselenohomocysteine hydrolase (rxn03378_c), EC 3.3.1.1
   Se-Adenosylselenohomocysteine + H2O <-> Selenohomocysteine + Adenosine  (cytosol)
   Genes: gvg:HMPREF0421_20382

41. Udp Glucose Nad 6 Oxidoreductase (rxn31394_c)
   H2O + NAD + UDP-glucose -> UDPglucuronate + NADH + 4 H+  (cytosol)
   Genes: sst:SSUST3_0748

42. Glycodeoxycholate amidohydrolase (rxn03094_c), EC 3.5.1.24
   Glycodeoxycholate + H2O <-> Deoxycholate + Glycine  (cytosol)
   Genes: metg:HT051_02635

43. Taurodeoxycholate amidohydrolase (rxn03095_c), EC 3.5.1.24
   Taurodeoxycholate + H2O <-> Taurine + Deoxycholate  (cytosol)
   Genes: metg:HT051_02635

44. ATP:N-acetyl-D-glucosamine 1-phosphotransferase (rxn15882_c), EC 2.7.1.162
   ATP + N-Acetyl-beta-D-glucosamine <-> 2-acetamido-2-deoxy-1-O-phosphonato-alpha-D-glucopyranose + ADP + H+  (cytosol)
   Genes: mro:MROS_1678

45. Udp-Glucose:1,2-Diacyl-3-O-(Alpha-D-Glucopyranosyl)-Sn-Glycerol (1->2) Glucosyltransferase (rxn06869_c), EC 2.4.1.208
   1,2-Diacyl-3-O-(alpha-D-glucopyranosyl)-sn-glycerol + UDP-glucose <-> Glcalpha1->2Glcalpha1->3acyl2Gro + UDP  (cytosol)
   Genes: fma:FMG_0874

46. glycerol-3-phosphate acyltransferase (C14:0) (rxn08547_c), EC 2.3.1.15
   Glycerol-3-phosphate + Myristoyl-ACP <-> 1-tetradecanoyl-sn-glycerol 3-phosphate + ACP  (cytosol)

47. 1-tetradecanoyl-sn-glycerol 3-phosphate O-acyltransferase (n-C14:0) (rxn08084_c), EC 2.3.1.51
   1-tetradecanoyl-sn-glycerol 3-phosphate + H+ + Myristoyl-ACP <-> 1,2-ditetradecanoyl-sn-glycerol 3-phosphate + ACP  (cytosol)

48. diacylglycerol kinase (n-C14:0) (rxn08295_c), EC 2.7.1.107
   1,2-Diacyl-sn-glycerol ditetradecanoyl + ATP <-> ADP + 1,2-ditetradecanoyl-sn-glycerol 3-phosphate  (cytosol)

49. CDP-Diacylglycerol pyrophostatase (n-C14:0) (rxn08200_c), EC 3.6.1.26
   CDP-1,2-ditetradecanoylglycerol + H2O <-> CMP + H+ + 1,2-ditetradecanoyl-sn-glycerol 3-phosphate  (cytosol)

50. L-Aspartate:ammonia ligase (ADP-forming) (rxn00339_c), EC 6.3.1.4
   ATP + NH3 + L-Aspartate -> L-Asparagine + ADP + Phosphate + H+  (cytosol)

51. protoporphyrinogen oxidase anaerobic (rxn13893_c)
   ProtoporphyrinogenIX <-> 6 H+ + Protoporphyrin  (cytosol)

52. Protoporphyrinogen oxidase (rxn28460_c), EC 1.3.3.4
   3 O2 + 6 H+ + ProtoporphyrinogenIX <-> 6 H2O + Protoporphyrin  (cytosol)

53. palmitoyl-UDP-glucosyltransferase (monoglucosyl) (rxn10280_c)
   1,2-Diacyl-sn-glycerol dihexadecanoyl + UDP-glucose <-> UDP + Monoglucosyl-1,2 dipalmitoylglycerol  (cytosol)

54. palmitoyl-UDP-glucosyltransferase (diglucosyl) (rxn10271_c)
   Monoglucosyl-1,2 dipalmitoylglycerol + UDP-glucose <-> Diglucosyl-1,2 dipalmitoylglycerol + UDP  (cytosol)

55. Lipid composition (lipid_rxn)
   0.005 Phosphatidylglycerophosphate ditetradecanoyl + 0.005 Phosphatidylglycerophosphate dihexadecanoyl + 0.005 Diglucosyl-1,2 dimyristoylglycerol + 0.005 Monoglucosyl-1,2 dimyristoylglycerol + 0.005 Phosphatidylglycerol dioctadecanoyl + 0.005 Diglucosyl-1,2 dipalmitoylglycerol + 0.005 Monoglucosyl-1,2 dipalmitoylglycerol -> Lipid  (cytosol)

56. diacylglycerol kinase (n-C16:0) (rxn34879_c), EC 2.7.1.107
   ATP + 1,2-Diacyl-sn-glycerol dihexadecanoyl <-> 1,2-dihexadecanoyl-sn-glycerol 3-phosphate + ADP  (cytosol)

57. palmitoyl-1-acylglycerol-3-phosphate O-acyltransferase (rxn10211_c), EC 2.3.1.51
   Palmitoyl-CoA + 1-hexadecanoyl-sn-glycerol 3-phosphate <-> CoA + 1,2-dihexadecanoyl-sn-glycerol 3-phosphate  (cytosol)

58. CDP-Diacylglycerol pyrophostatase (n-C16:0) (rxn08202_c), EC 3.6.1.26
   CDP-1,2-dihexadecanoylglycerol + H2O <-> CMP + H+ + 1,2-dihexadecanoyl-sn-glycerol 3-phosphate  (cytosol)

59. UTP:D-fructose-6-phosphate 1-phosphotransferase (rxn15065_c), EC 2.7.1.11
   UTP + 6-O-phosphonato-beta-D-fructofuranose <-> UDP + H+ + 1,6-di-O-phosphonato-beta-D-fructofuranose  (cytosol)

60. acyl carrier protein synthase, mitochondrial (rxn09532_c)
   H2O + CoA -> Adenosine 3-5-bisphosphate + 2 H+ + Phosphopantetheine  (cytosol)

61. Glycerol-3-Phosphate: Acyl-Coa Acyltransferase (16:0) (rxn10202_c), EC 2.3.1.15
   H+ + Glycerol-3-phosphate + Palmitoyl-CoA <-> 1-hexadecanoyl-sn-glycerol 3-phosphate + CoA  (cytosol)

62. 5',5'''-P-1,P-4-tetraphosphate phosphorylase (rxn12854_c)
   ADP + GTP + H+ <-> H2O + Phosphate + AppppA  (cytosol)

63. DNA replication (dna_rxn)
   dATP + 0.5 dCTP + TTP + 0.5 dGTP + 4 ATP + H2O -> DNA replication + 4 ADP + 4 Phosphate + PPi  (cytosol)

64. aminopeptidase (pro-gly) (rxn08133_c), EC 3.4.11.2
   L-Prolinylglycine + H2O -> Glycine + 2 H+ + L-Proline  (cytosol)

65. Decaprenyl diphosphate synthase (rxn39069_c)
   7 Isopentenyldiphosphate + Farnesyldiphosphate <-> (E,E,E,E,E,E,E,Z,Z) Decaprenyl diphosphate + 7 PPi + 7 H+  (cytosol)

66. undecaprenyl-diphosphate synthase (rxn30323_c)
   (E,E,E,E,E,E,E,Z,Z) Decaprenyl diphosphate + Isopentenyldiphosphate <-> PPi + H+ + Bactoprenyl diphosphate  (cytosol)

67. UDP-N-acetylmuramate:L-alanyl-gamma-D-glutamyl-meso-diaminopimelate-D-alanine ligase (rxn09360_c)
   ATP + UDP-MurNAc + L-alanine-D-glutamate-meso-2,6-diaminoheptanedioate-D-alanine <-> ADP + Phosphate + H+ + UDP-N-acetylmuramoyl-L-alanyl-D-gamma-glutamyl-meso-2,6-diaminopimelate-D-alanine  (cytosol)

68. UDP-N-acetylmuramoyl-L-alanyl-D-gamma-glutamyl-meso-2,6-diaminopimelate-D-alanine L,D-carboxypeptidase (rxn09359_c)
   UDP-N-acetylmuramoyl-L-alanyl-D-gamma-glutamyl-meso-2,6-diaminopimelate-D-alanine + H2O <-> D-Alanine + UDP-N-acetylmuramoyl-L-alanyl-D-gamma-glutamyl-meso-2-6-diaminopimelate  (cytosol)

69. Fatty acid oxidation (double bond on odd num. carbon), peroxisomal (rxn09471_c)
   Tetradecenoyl-CoA + 6 H2O + 6 NAD + 5 O2 + 6 CoA <-> 6 NADH + 7 Acetyl-CoA + 5 H2O2 + 7 H+  (cytosol)

70. fatty acid oxidation (tetradecansoyl-CoA), peroxisomal (rxn09463_c)
   Lignoceroyl-CoA + 3 H2O + 3 NAD + 3 O2 + 3 CoA <-> 3 NADH + 3 Acetyl-CoA + 3 H2O2 + 3 H+ + strcoa  (cytosol)

71. stearoyl-1-acylglycerol-3-phosphate O-acyltransferase (rxn10213_c), EC 2.3.1.51
   strcoa + 1-octadecanoyl-sn-glycerol 3-phosphate + H+ <-> CoA + 1,2-dioctadecanoyl-sn-glycerol 3-phosphate  (cytosol)

72. cardiolipin hydrolase (periplasm, n-C18:0) (rxn08224_c)
   cardiolipin tetraoctadecanoyl + H2O <-> 1,2-dioctadecanoyl-sn-glycerol 3-phosphate + Phosphatidylglycerol dioctadecanoyl  (cytosol)

73. cardiolipin synthase (periplasmic, n-C18:0) (rxn08231_c)
   2 Phosphatidylglycerol dioctadecanoyl <-> Glycerol + cardiolipin tetraoctadecanoyl  (cytosol)

74. RNA transcription (rna_rxn)
   0.5 CTP + 0.5 UTP + 2 ATP + 0.5 GTP + H2O -> RNA transcription + 2 ADP + 2 Phosphate + PPi  (cytosol)

75. Phosphatidylglycerol synthase (n-C14:0) (rxn09109_c), EC 2.7.8.5
   Glycerol-3-phosphate + CDP-1,2-ditetradecanoylglycerol <-> CMP + Phosphatidylglycerophosphate ditetradecanoyl  (cytosol)

76. CTP:Sedoheptulose 7-phosphate 1-phosphotransferase (rxn01346_c), EC 2.7.1.11
   CTP + Sedoheptulose7-phosphate <-> H+ + CDP + Sedoheptulose 1,7-bisphosphate  (cytosol)

77. Phosphatidylglycerol synthase (n-C16:0) (rxn09111_c), EC 2.7.8.5
   CDP-1,2-dihexadecanoylglycerol + Glycerol-3-phosphate <-> CMP + Phosphatidylglycerophosphate dihexadecanoyl  (cytosol)

78. fatty-acid--CoA ligase (n-C24:0), peroxisomal (rxn09446_c)
   ATP + CoA + tetracosanoate -> Lignoceroyl-CoA + PPi + AMP + H+  (cytosol)

79. (E)-Octaprenyl-Diphosphate:Isopentenyl-Diphosphate Octaprenyltranstransferase (rxn05028_c), EC 2.5.1.-, 2.5.1.84, 2.5.1.85
   Isopentenyldiphosphate + Farnesylfarnesylgeraniol -> Solanesyl diphosphate + PPi + H+  (cytosol)

80. OPPSYN-RXN (rxn38904_c), EC 2.5.1.-
   Solanesyl diphosphate + Isopentenyldiphosphate -> PPi + H+ + (2E,6E,10E,14E,18E,22E,26E,30E,34E)-3,7,11,15,19,23,27,31,35,39-decamethyltetraconta-2,6,10,14,18,22,26,30,34,38-decaen-1-yl diphosphate  (cytosol)

81. undecaprenyl-diphosphate synthase (rxn30322_c)
   (2E,6E,10E,14E,18E,22E,26E,30E,34E)-3,7,11,15,19,23,27,31,35,39-decamethyltetraconta-2,6,10,14,18,22,26,30,34,38-decaen-1-yl diphosphate + Isopentenyldiphosphate -> PPi + H+ + Bactoprenyl diphosphate  (cytosol)

82. Nicotinate Nucleotide Pyrophosphate Phosphoribosyltransferase Carboxylating (rxn31437_c)
   H+ + 5 PRPP + 3 Quinolinate -> 6 PPi + 13 CO + 3 Nicotinate ribonucleotide  (cytosol)

83. Peptidoglycan synthesis (peptidoglycan_rxn)
   Undecaprenyl-diphospho-N-acetylmuramoyl-(N-acetylglucosamine)-L-alanyl-gamma-D-glutamyl-L-lysyl-D-alanyl-D-alanine + Undecaprenyl-diphospho-N-acetylmuramoyl--N-acetylglucosamine-L-ala-D-glu-meso-2-6-diaminopimeloyl-D-ala-D-ala + 4 ATP + H2O -> generic peptidoglycan (mass) + Bactoprenyl diphosphate + 0.5 D-Alanine + 4 ADP + 4 Phosphate  (cytosol)

84. Gram positive cell wall biosynthesis (GmPos_cellwall)
   0.05 Teichoic acid + 1.5 generic peptidoglycan (mass) -> Cell Wall polymer  (cytosol)

85. myristoyl-UDP-glucosyltransferase (monoglucosyl) (rxn10281_c)
   UDP-glucose + 1,2-Diacyl-sn-glycerol ditetradecanoyl <-> UDP + Monoglucosyl-1,2 dimyristoylglycerol  (cytosol)

86. myristoyl-UDP-glucosyltransferase (diglucosyl) (rxn10272_c)
   UDP-glucose + Monoglucosyl-1,2 dimyristoylglycerol <-> UDP + Diglucosyl-1,2 dimyristoylglycerol  (cytosol)

87. Sodium Pump (rxn18910_c), EC 3.6.3.9, 7.2.2.l
   H2O [extracellular] + ATP [cytosol] + 2 K+ [extracellular] + 3 Na+ [extracellular] <-> 3 Na+ [cytosol] + ADP [cytosol] + Phosphate [cytosol] + H+ [cytosol] + 2 K+ [cytosol]

88. Teichoic acid biosynthesis (teichoicacid_rxn)
   N-Acetyl-beta-D-mannosaminyl-1,4-N-acetyl-D- glucosaminyldiphosphoundecaprenol + CDPglycerol -> CMP + Teichoic acid  (cytosol)

89. Pyridoxal 5'-Phosphate Synthase (Glutamine Hydrolyzing) (rxn23024_c), EC 4.3.3.6
   NH3 + ribose-5-phosphate + Glyceraldehyde3-phosphate -> 4 H2O + Phosphate + Pyridoxal phosphate + H+  (cytosol)

90. Utp-Monosaccharide-1-Phosphate Uridylyltransferase (rxn35670_c), EC 2.7.7.64
   UTP + N-Acetyl-D-glucosamine1-phosphate <-> PPi + UDP-N-acetyl-D-mannosamine  (cytosol)

91. rxn41785_c, EC 1.17.1.11
   2 Oxidized-ferredoxins + NAD + 2 Formate <-> 2 Reduced-ferredoxins + NADH + 2 CO2 + H+  (cytosol)

92. rxn41598_c, EC 1.18.6.2
   40 H2O + 40 ATP + N2 + 12 Reduced-ferredoxins <-> 40 ADP + 40 Phosphate + 2 NH3 + 26 H+ + 3 H2 + 12 Oxidized-ferredoxins  (cytosol)